One subsystem of R. opacus model B (LBLQMM/RhodococcusGSM), a genome-scale metabolic model of an organism or community that the file does not name: 113 reactions and 82 genes.
The model file names no subsystems; reactions are grouped by the subsystem or pathway that their identifiers have in BiGG, VMH, KEGG or MetaCyc, so a group may be only a fragment of its pathway.

1. Adenosine deaminase, EC 3.5.4.4
   Adenosine + H+ + H2O → Inosine + Ammonium  (cytosol)
   Genes: WP_005239892.1 or WP_025432207.1

2. Inosine hydrolase, EC 3.2.2.1, 3.2.2.2, 3.2.2.8
   H2O + Inosine → Hypoxanthine + D-Ribose  (cytosol)
   Genes: WP_005246065.1 or WP_025432641.1

3. Hypoxanthine dehydrogenase, EC 1.17.1.4
   H2O + Hypoxanthine + NAD+ → H+ + NADH + Xanthine  (cytosol)
   Genes: WP_005244063.1 or WP_005250256.1 or WP_005250330.1 or (WP_005244063.1 and WP_005246310.1) or (WP_005250106.1 and WP_025431770.1)

4. Purine-nucleoside phosphorylase (Xanthosine), EC 2.4.2.-, 2.4.2.1
   Phosphate + Xanthosine ⇌ Alpha-D-Ribose 1-phosphate + Xanthine  (cytosol)
   Genes: WP_025433646.1

5. Purine-nucleoside phosphorylase (Adenosine), EC 2.4.2.1
   Adenosine + Phosphate ⇌ Adenine + Alpha-D-Ribose 1-phosphate  (cytosol)
   Genes: WP_025433646.1

6. Adenine deaminase, EC 3.5.4.2
   Adenine + H+ + H2O → Hypoxanthine + Ammonium  (cytosol)
   Genes: WP_005246368.1

7. Hypoxanthine phosphoribosyltransferase (Hypoxanthine), EC 2.4.2.8
   Hypoxanthine + 5-Phospho-alpha-D-ribose 1-diphosphate → IMP + Diphosphate  (cytosol)
   Genes: WP_005244976.1

8. Purine-nucleoside phosphorylase (Inosine), EC 2.4.2.1, 2.4.2.15
   Inosine + Phosphate ⇌ Hypoxanthine + Alpha-D-Ribose 1-phosphate  (cytosol)
   Genes: WP_025433646.1

9. Purine-nucleoside phosphorylase (Deoxyinosine), EC 2.4.2.1, 2.4.2.4
   Deoxyinosine + Phosphate ⇌ 2-Deoxy-D-ribose 1-phosphate + Hypoxanthine  (cytosol)
   Genes: WP_025433646.1

10. Purine-nucleoside phosphorylase (Deoxyadenosine), EC 2.4.2.1
   Deoxyadenosine + Phosphate ⇌ 2-Deoxy-D-ribose 1-phosphate + Adenine  (cytosol)
   Genes: WP_025433646.1

11. Purine-nucleoside phosphorylase (Deoxyguanosine), EC 2.4.2.1, 2.4.2.4
   Deoxyguanosine + Phosphate ⇌ 2-Deoxy-D-ribose 1-phosphate + Guanine  (cytosol)
   Genes: WP_025433646.1

12. Thymidine phosphorylase, EC 2.4.2.2, 2.4.2.4
   Phosphate + Thymidine ⇌ 2-Deoxy-D-ribose 1-phosphate + Thymine  (cytosol)
   Genes: WP_005239891.1

13. Guanine deaminase, EC 3.5.4.3
   Guanine + H+ + H2O → Ammonium + Xanthine  (cytosol)
   Genes: WP_005238484.1 or WP_005244099.1 or WP_005244272.1 or WP_025431586.1

14. Xanthine dehydrogenase, EC 1.17.1.4
   H2O + NAD+ + Xanthine → H+ + NADH + Urate  (cytosol)
   Genes: WP_005244063.1 or WP_005250256.1 or WP_005250330.1 or WP_025431638.1 or (WP_005244063.1 and WP_005246310.1) or (WP_005250106.1 and WP_025431770.1)

15. Purine-nucleoside phosphorylase (Guanosine), EC 2.4.2.1, 2.4.2.15
   Guanosine + Phosphate ⇌ Guanine + Alpha-D-Ribose 1-phosphate  (cytosol)
   Genes: WP_025433646.1

16. Adenine phosphoribosyltransferase, EC 2.4.2.7, 2.4.2.8
   Adenine + 5-Phospho-alpha-D-ribose 1-diphosphate → AMP + Diphosphate  (cytosol)
   Genes: WP_025432422.1

17. Adenylate kinase, EC 2.7.4.3
   AMP + ATP ⇌ 2 ADP  (cytosol)
   Genes: WP_005239670.1

18. Adentylate kinase (GTP), EC 2.7.4.10, 2.7.4.4
   AMP + GTP ⇌ ADP + GDP  (cytosol)
   Genes: WP_005239670.1

19. Adenylate cyclase, EC 4.6.1.1
   ATP → CAMP + Diphosphate  (cytosol)
   Genes: WP_005248480.1 or WP_005251722.1 or WP_005252163.1 or WP_025432979.1 or WP_043943784.1

20. 3',5'-cyclic-nucleotide phosphodiesterase, EC 3.1.4.17, 3.1.4.53
   CAMP + H2O → AMP + H+  (cytosol)
   Genes: WP_005252675.1

21. Adenosine kinase, EC 2.7.1.20, 2.7.1.74
   Adenosine + ATP → ADP + AMP + H+  (cytosol)
   Genes: WP_005247724.1

22. ADPribose diphosphatase, EC 3.6.1.13
   ADPribose + H2O → AMP + 2 H+ + Alpha-D-Ribose 5-phosphate  (cytosol)
   Genes: WP_005243172.1 or WP_025432322.1 or WP_179443393.1

23. Ap4A synthetase, EC 2.7.7
   2 ATP + H+ → P1,P4-Bis(5'-adenosyl) tetraphosphate + Diphosphate  (cytosol)
   Genes: WP_005244958.1

24. Ap4A hydrolase, EC 3.6.1.41
   P1,P4-Bis(5'-adenosyl) tetraphosphate + H2O → 2 ADP + 2 H+  (cytosol)
   Genes: WP_005240964.1

25. ATP amine hydrolysis (spontaneous), EC 3.5.4.17, 3.5.4.18
   ATP + H+ + H2O → ITP + Ammonium  (cytosol)
   Genes: none (spontaneous)

26. Adentylate kinase (ITP)
   AMP + ITP ⇌ ADP + IDP  (cytosol)
   Genes: WP_005239670.1

27. Nucleoside-triphosphatase (ITP), EC 3.6.1, 3.6.1.5
   H2O + ITP → H+ + IDP + Phosphate  (cytosol)
   Genes: WP_025431671.1 or WP_080578159.1

28. Nucleoside triphosphate pyrophosphorylase (itp), EC 3.6.1.-, 3.6.1.8, 3.6.1.9
   H2O + ITP → H+ + IMP + Diphosphate  (cytosol)
   Genes: WP_005238835.1 or WP_005248299.1

29. Cytosine deaminase, EC 3.5.4.1
   Cytosine + H+ + H2O → Ammonium + Uracil  (cytosol)
   Genes: WP_025431681.1 or WP_025431960.1

30. Pyrimidine oxygenase
   H+ + NADH + O2 + Uracil → NAD+ + Ureidoacrylate peracid  (cytosol)
   Genes: WP_025433065.1 or (WP_005250614.1 and WP_025433065.1)

31. Peroxyureidoacrylate hydrolase, EC 3.5.1.110
   H2O + Ureidoacrylate peracid → Carbamate + H+ + Peroxyaminoacrylate  (cytosol)
   Genes: WP_005249858.1

32. Carbamate deaminase, EC 3.5.1.110, 4.2.1.104
   Carbamate + 2 H+ → CO2 + Ammonium  (cytosol)
   Genes: none (spontaneous)

33. Peroxyaminoacrylate reductase
   NADH + Peroxyaminoacrylate → 3-Aminoacrylate + H2O + NAD+  (cytosol)
   Genes: WP_037180756.1

34. 3-aminoacrylate hydrolase, EC 3.5.1.-
   3-Aminoacrylate + H+ + H2O → Malonate semialdehyde + Ammonium  (cytosol)
   Genes: WP_005239747.1 or WP_005245250.1

35. Uracil phosphoribosyltransferase, EC 2.4.2.9
   5-Phospho-alpha-D-ribose 1-diphosphate + Uracil → Diphosphate + UMP  (cytosol)
   Genes: WP_005246597.1 or WP_025432268.1 or WP_025432521.1

36. 5'-nucleotidase (UMP), EC 3.1.3.5
   H2O + UMP → Phosphate + Uridine  (cytosol)
   Genes: WP_005251092.1

37. Uridine kinase  ATPUridine, EC 2.7.1.213, 2.7.1.48
   ATP + Uridine → ADP + H+ + UMP  (cytosol)
   Genes: WP_005237815.1

38. UMP kinase, EC 2.7.4.14, 2.7.4.22, 2.7.4.4
   ATP + UMP ⇌ ADP + UDP  (cytosol)
   Genes: WP_005240535.1 or WP_005562874.1

39. Uridine kinase (GTP:Uridine), EC 2.7.1.48
   GTP + Uridine → GDP + H+ + UMP  (cytosol)
   Genes: WP_005237815.1

40. Cytidine deaminase, EC 3.5.4.5
   Cytidine + H+ + H2O → Ammonium + Uridine  (cytosol)
   Genes: WP_005239890.1

41. ATP:cytidine 5'-phosphotransferase, EC 2.7.1.213, 2.7.1.48
   ATP + Cytidine → ADP + CMP + H+  (cytosol)
   Genes: WP_005237815.1

42. Cytidine kinase (GTP), EC 2.7.1.213, 2.7.1.48
   Cytidine + GTP → CMP + GDP + H+  (cytosol)
   Genes: WP_005237815.1

43. Cytidylate kinase (CMP), EC 2.7.4.14, 2.7.4.25
   ATP + CMP ⇌ ADP + CDP  (cytosol)
   Genes: WP_005562874.1

44. Nucleoside-diphosphate kinase (ATP:CDP), EC 2.7.4.6
   ATP + CDP ⇌ ADP + CTP  (cytosol)
   Genes: WP_005248085.1

45. Nucleoside-triphosphatase (CTP), EC 3.6.1.15, 3.6.1.5
   CTP + H2O → CDP + H+ + Phosphate  (cytosol)
   Genes: WP_025431671.1 or WP_080578159.1

46. Ribonucleoside-diphosphate reductase (CDP), EC 1.17.4.1
   CDP + Reduced thioredoxin → DCDP + H2O + Oxidized thioredoxin  (cytosol)
   Genes: WP_005240288.1 or WP_005247443.1 or WP_005249122.1 or (WP_005240291.1 and WP_080578170.1)

47. Cytidylate kinase (dCMP), EC 2.7.4.13, 2.7.4.14, 2.7.4.25
   ATP + DCMP ⇌ ADP + DCDP  (cytosol)
   Genes: WP_005562874.1

48. Nucleoside-diphosphate kinase (ATP:dCDP), EC 2.7.4.6
   ATP + DCDP ⇌ ADP + DCTP  (cytosol)
   Genes: WP_005248085.1

49. DCTP deaminase, EC 3.5.4.13
   DCTP + H+ + H2O → DUTP + Ammonium  (cytosol)
   Genes: WP_005238072.1

50. DUTP diphosphatase, EC 3.6.1.-, 3.6.1.23, 3.6.1.9
   DUTP + H2O → DUMP + H+ + Diphosphate  (cytosol)
   Genes: WP_005238835.1 or WP_025432322.1 or WP_025432405.1 or WP_025432828.1

51. 5'-nucleotidase (dUMP), EC 3.1.3.5, 3.1.3.89
   DUMP + H2O → Deoxyuridine + Phosphate  (cytosol)
   Genes: WP_005251092.1

52. Deoxyuridine kinase (ATP:Deoxyuridine), EC 2.7.1.145, 2.7.1.21
   ATP + Deoxyuridine → ADP + DUMP + H+  (cytosol)

53. Thymidylate synthase, EC 2.1.1.45
   DUMP + 5,10-Methylenetetrahydrofolate → 7,8-Dihydrofolate + DTMP  (cytosol)
   Genes: WP_005240730.1 or WP_005251636.1 or WP_025432475.1

54. DTMP kinase, EC 2.7.4.12, 2.7.4.13, 2.7.4.9
   ATP + DTMP ⇌ ADP + DTDP  (cytosol)
   Genes: WP_025432290.1

55. Nucleoside-diphosphate kinase (ATP:dTDP), EC 2.7.4.6
   ATP + DTDP ⇌ ADP + DTTP  (cytosol)
   Genes: WP_005248085.1

56. Nucleoside triphosphate pyrophosphorylase (dttp), EC 3.6.1.19, 3.6.1.9
   DTTP + H2O → DTMP + H+ + Diphosphate  (cytosol)
   Genes: WP_005238835.1 or WP_025432322.1 or WP_025432828.1

57. 5'-nucleotidase (dTMP), EC 3.1.3.35, 3.1.3.5, 3.1.3.89
   DTMP + H2O → Phosphate + Thymidine  (cytosol)
   Genes: WP_005251092.1

58. Nucleoside-diphosphate kinase (ATP:dUDP), EC 2.7.4.6
   ATP + DUDP ⇌ ADP + DUTP  (cytosol)
   Genes: WP_005248085.1

59. Nucleoside triphosphate pyrophosphorylase (dctp), EC 3.6.1.12, 3.6.1.65, 3.6.1.9
   DCTP + H2O → DCMP + H+ + Diphosphate  (cytosol)
   Genes: WP_005238835.1 or WP_005239150.1 or WP_025432322.1 or WP_025432828.1

60. Ribonucleoside-diphosphate reductase (CDP) (glutaredoxin)
   CDP + Glutaredoxin (reduced) → DCDP + Glutaredoxin (oxidized) + H2O  (cytosol)
   Genes: WP_080578170.1

61. Nucleoside triphosphate pyrophosphorylase (ctp), EC 3.6.1.65, 3.6.1.8, 3.6.1.9
   CTP + H2O → CMP + H+ + Diphosphate  (cytosol)
   Genes: WP_005238835.1 or WP_005239150.1

62. Ribonucleoside-triphosphate reductase (CTP) (flavodoxin)
   CTP + Flavodoxin (reduced) - obsolete → DCTP + H2O + Flavodoxin (oxidized) - obsolete  (cytosol)
   Genes: WP_005249007.1

63. Ribonucleoside-triphosphate reductase (CTP) (flavodoxin)
   CTP + 2 Flavodoxin reduced + 2 H+ → DCTP + 2 Flavodoxin semi oxidized + H2O  (cytosol)
   Genes: WP_005249007.1

64. Deoxyadenosine deaminase, EC 3.5.4.4
   Deoxyadenosine + H+ + H2O → Deoxyinosine + Ammonium  (cytosol)
   Genes: WP_025432207.1

65. Diguanylate cyclase
   2 GTP → 2 Diphosphate + Cyclic diguanosine monophosphate  (cytosol)
   Genes: WP_005238658.1 or WP_005238828.1 or WP_005244086.1 or WP_005248812.1 or WP_005248813.1 or WP_005251624.1 or WP_025432363.1 or WP_037179214.1

66. GTP diphosphohydrolase, EC 3.6.1.5
   GTP + 2 H2O → GMP + 2 H+ + 2 Phosphate  (cytosol)
   Genes: WP_005241006.1

67. Guanylate kinase (GMP:ATP), EC 2.7.4.8
   ATP + GMP ⇌ ADP + GDP  (cytosol)
   Genes: WP_025432524.1

68. GTP amine hydrolysis (spontaneous)
   GTP + H+ + H2O → Ammonium + XTP  (cytosol)
   Genes: none (spontaneous)

69. Nucleoside triphosphate pyrophosphorylase (xtp), EC 3.6.1.-, 3.6.1.66
   H2O + XTP → H+ + Diphosphate + Xanthosine 5'-phosphate  (cytosol)
   Genes: WP_005248299.1

70. Guanylate cyclase, EC 4.6.1.1, 4.6.1.2
   GTP → 3',5'-Cyclic GMP + Diphosphate  (cytosol)
   Genes: WP_043943784.1

71. 3',5'-cyclic-nucleotide phosphodiesterase, EC 3.1.4.17, 3.1.4.35
   3',5'-Cyclic GMP + H2O → GMP + H+  (cytosol)
   Genes: WP_005252675.1

72. Linear diguanylate phosphodiesterase
   H2O + 5-Phosphoguanylyl(3->5)guanosine → 2 GMP + H+  (cytosol)

73. Nucleoside-diphosphate kinase (ATP:GDP), EC 2.7.4.6
   ATP + GDP ⇌ ADP + GTP  (cytosol)
   Genes: WP_005248085.1

74. Nucleoside-diphosphate kinase (ATP:UDP), EC 2.7.4.6
   ATP + UDP ⇌ ADP + UTP  (cytosol)
   Genes: WP_005248085.1

75. Nucleoside triphosphate pyrophosphorylase (utp), EC 3.6.1.8, 3.6.1.9
   H2O + UTP → H+ + Diphosphate + UMP  (cytosol)
   Genes: WP_005238835.1

76. Ribonucleoside-triphosphate reductase (UTP) (flavodoxin)
   UTP + Flavodoxin (reduced) - obsolete → DUTP + H2O + Flavodoxin (oxidized) - obsolete  (cytosol)
   Genes: WP_005249007.1

77. Ribonucleoside-triphosphate reductase (UTP) (flavodoxin)
   2 Flavodoxin reduced + 2 H+ + UTP → DUTP + 2 Flavodoxin semi oxidized + H2O  (cytosol)
   Genes: WP_005249007.1

78. Nicotinate-nucleotide adenylyltransferase, EC 2.7.7.1, 2.7.7.18
   ATP + H+ + Nicotinate D-ribonucleotide ⇌ Deamino-NAD+ + Diphosphate  (cytosol)
   Genes: WP_005248045.1

79. 5'-nucleotidase (XMP), EC 3.1.3.5
   H2O + Xanthosine 5'-phosphate → Phosphate + Xanthosine  (periplasm)
   Genes: WP_025431673.1

80. 5'-nucleotidase (IMP), EC 3.1.3.5, 3.1.3.99
   H2O + IMP → Inosine + Phosphate  (periplasm)
   Genes: WP_025431673.1

81. 5'-nucleotidase (UMP), EC 3.1.3.5
   H2O + UMP → Phosphate + Uridine  (periplasm)
   Genes: WP_025431673.1

82. 5'-nucleotidase (dCMP), EC 3.1.3.5, 3.1.3.89
   DCMP + H2O → Deoxycytidine + Phosphate  (periplasm)
   Genes: WP_025431673.1

83. 5'-nucleotidase (CMP), EC 3.1.3.5, 3.1.3.91
   CMP + H2O → Cytidine + Phosphate  (periplasm)
   Genes: WP_025431673.1

84. 5'-nucleotidase (dTMP), EC 3.1.3.35, 3.1.3.5, 3.1.3.89
   DTMP + H2O → Phosphate + Thymidine  (periplasm)
   Genes: WP_025431673.1

85. 5'-nucleotidase (dAMP), EC 3.1.3.5, 3.1.3.89
   DAMP + H2O → Deoxyadenosine + Phosphate  (periplasm)
   Genes: WP_025431673.1

86. 5'-nucleotidase (AMP), EC 3.1.3.5
   AMP + H2O → Adenosine + Phosphate  (periplasm)
   Genes: WP_025431673.1

87. 5'-nucleotidase (dGMP), EC 3.1.3.5, 3.1.3.89
   DGMP + H2O → Deoxyguanosine + Phosphate  (periplasm)
   Genes: WP_025431673.1

88. 5'-nucleotidase (GMP), EC 3.1.3.5
   GMP + H2O → Guanosine + Phosphate  (periplasm)
   Genes: WP_025431673.1

89. Nucleoside-triphosphatase (GTP), EC 3.6.1.15, 3.6.1.5, 3.6.5.1
   GTP + H2O → GDP + H+ + Phosphate  (cytosol)
   Genes: WP_025431671.1 or WP_080578159.1

90. Nucleoside triphosphate pyrophosphorylase (gtp), EC 3.6.1.-, 3.6.1.8, 3.6.1.9
   GTP + H2O → GMP + H+ + Diphosphate  (cytosol)
   Genes: WP_005238835.1

91. Nucleoside triphosphate pyrophosphorylase (atp), EC 3.6.1.8, 3.6.1.9
   ATP + H2O → AMP + H+ + Diphosphate  (cytosol)
   Genes: WP_005238835.1

92. Nucleoside triphosphate tripolyhydrolase
   GTP + H2O → Guanosine + Inorganic triphosphate  (cytosol)
   Genes: WP_005247870.1

93. Ribonucleoside-diphosphate reductase (ADP), EC 1.17.4.1
   ADP + Reduced thioredoxin → DADP + H2O + Oxidized thioredoxin  (cytosol)
   Genes: WP_005240288.1 or WP_005247443.1 or WP_005249122.1

94. Deoxyadenylate kinase, EC 2.7.4.11, 2.7.4.13, 2.7.4.3
   ATP + DAMP ⇌ ADP + DADP  (cytosol)
   Genes: WP_005249132.1

95. Nucleoside-diphosphate kinase (ATP:dADP), EC 2.7.4.6
   ATP + DADP ⇌ ADP + DATP  (cytosol)
   Genes: WP_005248085.1

96. DATP amine hydrolysis (spontaneous)
   DATP + H+ + H2O → DITP + Ammonium  (cytosol)
   Genes: none (spontaneous)

97. Nucleoside triphosphate pyrophosphorylase (ditp), EC 3.6.1.-, 3.6.1.66
   DITP + H2O → DIMP + H+ + Diphosphate  (cytosol)
   Genes: WP_005238835.1 or WP_005248299.1

98. 5'-nucleotidase (dIMP)
   DIMP + H2O → Deoxyinosine + Phosphate  (cytosol)

99. Nucleoside triphosphate pyrophosphorylase (datp), EC 3.6.1.19, 3.6.1.9
   DATP + H2O → DAMP + H+ + Diphosphate  (cytosol)
   Genes: WP_005238835.1

100. Ribonucleoside-diphosphate reductase (ADP) (glutaredoxin)
   ADP + Glutaredoxin (reduced) → DADP + Glutaredoxin (oxidized) + H2O  (cytosol)
   Genes: WP_080578170.1

101. Ribonucleoside-diphosphate reductase (GDP), EC 1.17.4.1
   GDP + Reduced thioredoxin → DGDP + H2O + Oxidized thioredoxin  (cytosol)
   Genes: WP_005240288.1 or WP_005247443.1 or WP_005249122.1 or (WP_005240291.1 and WP_080578170.1)

102. Deoxyguanylate kinase (dGMP:ATP), EC 2.7.4.12, 2.7.4.13, 2.7.4.8
   ATP + DGMP ⇌ ADP + DGDP  (cytosol)
   Genes: WP_025432524.1

103. Nucleoside-diphosphate kinase (ATP:dGDP), EC 2.7.4.6
   ATP + DGDP ⇌ ADP + DGTP  (cytosol)
   Genes: WP_005248085.1

104. Nucleoside triphosphate pyrophosphorylase (dgtp), EC 3.6.1.-, 3.6.1.19, 3.6.1.9
   DGTP + H2O → DGMP + H+ + Diphosphate  (cytosol)
   Genes: WP_005238835.1

105. Nucleoside triphosphate tripolyhydrolase, EC 3.1.5.1
   DGTP + H2O → Deoxyguanosine + Inorganic triphosphate  (cytosol)
   Genes: WP_005247870.1

106. Ribonucleoside-diphosphate reductase (GDP) (glutaredoxin)
   GDP + Glutaredoxin (reduced) → DGDP + Glutaredoxin (oxidized) + H2O  (cytosol)
   Genes: WP_080578170.1

107. Ribonucleoside-diphosphate reductase (UDP), EC 1.17.4.1
   Reduced thioredoxin + UDP → DUDP + H2O + Oxidized thioredoxin  (cytosol)
   Genes: WP_005240288.1 or WP_005247443.1 or WP_005249122.1

108. Ribonucleoside-diphosphate reductase (UDP) (glutaredoxin)
   Glutaredoxin (reduced) + UDP → DUDP + Glutaredoxin (oxidized) + H2O  (cytosol)
   Genes: WP_080578170.1

109. Ribonucleoside-triphosphate reductase (ATP) (flavodoxin)
   ATP + Flavodoxin (reduced) - obsolete → DATP + H2O + Flavodoxin (oxidized) - obsolete  (cytosol)
   Genes: WP_005249007.1

110. Ribonucleoside-triphosphate reductase (ATP) (flavodoxin)
   ATP + 2 Flavodoxin reduced + 2 H+ → DATP + 2 Flavodoxin semi oxidized + H2O  (cytosol)
   Genes: WP_005249007.1

111. Ribonucleoside-triphosphate reductase (GTP) (flavodoxin)
   GTP + Flavodoxin (reduced) - obsolete → DGTP + H2O + Flavodoxin (oxidized) - obsolete  (cytosol)
   Genes: WP_005249007.1

112. Ribonucleoside-triphosphate reductase (GTP) (flavodoxin)
   2 Flavodoxin reduced + GTP + 2 H+ → DGTP + 2 Flavodoxin semi oxidized + H2O  (cytosol)
   Genes: WP_005249007.1

113. Xanthosine hydrolase, EC 3.2.2.1
   H2O + Xanthosine → D-Ribose + Xanthine  (cytosol)
   Genes: WP_025432641.1

Genes: WP_005239747.1, WP_005245250.1, WP_005239892.1, WP_025432207.1, WP_005246368.1, WP_005239670.1, WP_005248480.1, WP_005251722.1, WP_005252163.1, WP_025432979.1, WP_043943784.1, WP_005247724.1, WP_005243172.1, WP_025432322.1, WP_179443393.1, WP_025432422.1, WP_005240964.1, WP_005244958.1, WP_025431681.1, WP_025431960.1, WP_005239890.1, WP_005237815.1, WP_005562874.1, WP_005249132.1, WP_005238072.1, WP_025432524.1, WP_005238658.1, WP_005238828.1, WP_005244086.1, WP_005248812.1, WP_005248813.1, WP_005251624.1, WP_025432363.1, WP_037179214.1, WP_025432290.1, WP_005238835.1, WP_025432405.1, WP_025432828.1, WP_005241006.1, WP_005238484.1, WP_005244099.1, WP_005244272.1, WP_025431586.1, WP_005244063.1, WP_005250256.1, WP_005250330.1, WP_005246310.1, WP_005250106.1, WP_025431770.1, WP_005244976.1, WP_005246065.1, WP_025432641.1, WP_005248085.1, WP_005248045.1, WP_005251092.1, WP_025431673.1, WP_025431671.1, WP_080578159.1, WP_005248299.1, WP_005239150.1, WP_005247870.1, WP_005252675.1, WP_037180756.1, WP_025433646.1, WP_025433065.1, WP_005250614.1, WP_005240288.1, WP_005247443.1, WP_005249122.1, WP_080578170.1, WP_005240291.1, WP_005249007.1, WP_005239891.1, WP_005240730.1, WP_005251636.1, WP_025432475.1, WP_005240535.1, WP_005246597.1, WP_025432268.1, WP_025432521.1, WP_005249858.1, WP_025431638.1

Subsystem: Nucleotide Salvage Pathway